Generated by homology with MetaCyc database (JunGeng/Microbiota-D3): pyrimidine deoxyribonucleotide phosphorylation
Organism: Streptococcus salivarius
4 reactions and 3 genes.

- ATP + dTMP → ADP + dTDP in the system. thymidylate kinase;dTMP kinase (EC 2.7.4.12, 2.7.4.13, 2.7.4.9), encoded by WP_021144578.1.
- ATP + dTDP → ADP + dTTP in the system. dTDP kinase (EC 2.7.4.6), encoded by WP_002891053.1.
- ATP + dCMP → ADP + dCDP in the system. dCMP kinase (EC 2.7.4.25, 2.7.4.14, 2.7.4.13), encoded by WP_155274348.1.
- ATP + dCDP → ADP + dCTP in the system. dCDP kinase (EC 2.7.4.6), encoded by WP_002891053.1.

Genes: WP_021144578.1, WP_002891053.1, WP_155274348.1